EMBL GEMs Dermacoccus nishinomiyaensis M25: Glycolysis / Gluconeogenesis
Organism: Dermacoccus nishinomiyaensis M25
22 reactions and 30 genes.
The model file names no subsystems; reactions are grouped by the subsystem or pathway that their identifiers have in BiGG, VMH, KEGG or MetaCyc, so a group may be only a fragment of its pathway.

reaction | equation | compartment | EC | gene rule | PMID
Alcohol dehydrogenase (ethanol, NADP) | Ethanol + NADP+ <-> Acetaldehyde + H+ + NADPH | cytosol | 1.1.1.1, 1.1.1.184, 1.1.1.2 | WP_038566724.1 or DYE07_RS08725 | -
Enolase | D-Glycerate 2-phosphate <-> H2O + Phosphoenolpyruvate | cytosol | 4.2.1.11 | WP_038569163.1 | -
Pyruvate kinase | ADP + H+ + Phosphoenolpyruvate -> ATP + Pyruvate | cytosol | 2.7.1.40 | WP_006943809.1 or fabF | -
L-lactate dehydrogenase | L-Lactate + NAD+ <-> H+ + NADH + Pyruvate | cytosol | 1.1.1.27 | WP_038567216.1 | -
Pyruvate dehydrogenase | CoA + NAD+ + Pyruvate -> Acetyl-CoA + CO2 + NADH | cytosol | 2.3.1.12 | WP_038567769.1 and WP_038568578.1 and WP_038568637.1 | -
Fructose-bisphosphate aldolase | D-Fructose 1,6-bisphosphate <-> Dihydroxyacetone phosphate + Glyceraldehyde 3-phosphate | cytosol | 4.1.2.13 | WP_038569422.1 | -
Triose-phosphate isomerase | Dihydroxyacetone phosphate <-> Glyceraldehyde 3-phosphate | cytosol | 5.3.1.1 | WP_038568306.1 or WP_038568309.1 | -
Fructose 6-phosphate aldolase | D-Fructose 6-phosphate <-> Dihydroxyacetone + Glyceraldehyde 3-phosphate | cytosol | 4.1.2 | - | -
Glyceraldehyde-3-phosphate dehydrogenase | Glyceraldehyde 3-phosphate + NAD+ + Phosphate <-> 3-Phospho-D-glyceroyl phosphate + H+ + NADH | cytosol | 1.2.1.59 | WP_038568312.1 | -
Phosphoglycerate kinase | 3-Phospho-D-glycerate + ATP <-> 3-Phospho-D-glyceroyl phosphate + ADP | cytosol | 2.7.2.3 | WP_038568309.1 | -
Fructose-bisphosphatase | D-Fructose 1,6-bisphosphate + H2O -> D-Fructose 6-phosphate + Phosphate | cytosol | 3.1.3.11 | WP_038567316.1 or WP_038570399.1 | -
Glucose 6 phosphate isomerase | Beta D glucose 6 phosphate <-> D-Fructose 6-phosphate | cytosol | 5.3.1.9 | WP_038568298.1 | -
Glucose-6-phosphate isomerase | D-Glucose 6-phosphate <-> D-Fructose 6-phosphate | cytosol | 5.3.1.9 | WP_038568298.1 | -
Glycine-cleavage complex | NAD+ + Dihydrolipolprotein -> H+ + NADH + Lipoylprotein | cytosol | 1.8.1.4 | DYE07_RS13360 and WP_081873555.1 | -
Hexokinase (D-glucose:ATP) | ATP + D-Glucose -> ADP + D-Glucose 6-phosphate + H+ | cytosol | 2.7.1.2 | WP_038567809.1 or WP_038567810.1 | -
PEPCK re | GTP + Oxaloacetate -> CO2 + GDP + Phosphoenolpyruvate | cytosol | 4.1.1.32 | DYE07_RS06660 | -
Phosphoglycerate mutase | D-Glycerate 2-phosphate <-> 3-Phospho-D-glycerate | cytosol | 5.4.2.12 | WP_038569333.1 or WP_081873684.1 or WP_081873742.1 | -
1,4-alpha-glucan branching enzyme (glycogen -> bglycogen) | Glycogen -> Branching glycogen | cytosol | 2.4.1.18 | WP_038567417.1 | -
Glycogen debranching enzyme (bglycogen -> glycogen) | Branching glycogen -> Glycogen | cytosol | 2.4.1.18 | WP_038567931.1 | -
Glycogen phosphorylase | Glycogen + Phosphate -> D-Glucose 1-phosphate | cytosol | - | WP_038567417.1 | -
Glucose-1-phosphate adenylyltransferase | ATP + D-Glucose 1-phosphate + H+ -> ADPglucose + Diphosphate | cytosol | 2.7.7.27 | WP_038568253.1 or WP_038569218.1 or WP_051805638.1 or WP_081873581.1 | -
Glycogen synthase (ADPGlc) | ADPglucose -> ADP + Glycogen + H+ | cytosol | 2.4.1.21 | - | -